A KEGG organism pathway
Organism: Brucella ceti TE10759-12 (Prokaryotes > Bacteria > Alphaproteobacteria > Brucella)
Genes are placed on KEGG's reference pathway by orthology. The organism may not use every step.
Only part of this genome's gene assignments is listed here.

## Reactions
* 4-Methylcatechol => 2-Hydroxy-5-methyl-cis,cis-muconic semialdehyde. 4-Methylcatechol + Oxygen <=> 2-Hydroxy-5-methyl-cis,cis-muconic semialdehyde (R05295, EC 1.13.11.2). Catalysed by catechol 2,3-dioxygenase: V910_101131.
* 2,3-Dihydroxytoluene => 2-Hydroxy-6-keto-2,4-heptadienoate. 2,3-Dihydroxytoluene + Oxygen <=> 2-Hydroxy-6-keto-2,4-heptadienoate (R04089, EC 1.13.11.2). Catalysed by catechol 2,3-dioxygenase: V910_101131.

This pathway is Xylene degradation - Brucella ceti TE10759-12.
KEGG pathway bcet00622
Class: Metabolism > Xenobiotics biodegradation and metabolism
